Starch metabolism in Bifidobacterium pseudolongum PV8 2
Subsystem of EMBL GEMs Bifidobacterium pseudolongum PV8 2, a genome-scale metabolic model of Bifidobacterium pseudolongum PV8 2. It holds 3 reactions and 2 genes.
The model file names no subsystems; reactions are grouped by the subsystem or pathway that their identifiers have in BiGG, VMH, KEGG or MetaCyc, so a group may be only a fragment of its pathway.

1. Starch hydrolysis by alpha-1,4-amylase and alpha-1,6 pullulanase
   499 H2O + Starch n=1200 repeat units (300 repeat units amylose, 900 repeat units amylopectin, corresponds to potatoe starch) → 100 D-Glucose + 100 Maltose + 300 Maltotriose  (extracellular space)
   Genes: WP_039171902.1 and WP_039172539.1

2. Amylose hydrolysis by alpha-1,4-amylase
   199 H2O + Amylose (n=300 repeat units, alpha-1,4-glc) → 100 D-Glucose + 100 Maltose  (extracellular space)
   Genes: WP_039172539.1

3. Pullulane hydrolysis by alpha-1,6 pullulanase and ?
   399 H2O + Pullulan (n=1200 repeat units, alpha-1,4 and alph-1,6 bounds) → 400 Maltotriose  (extracellular space)
   Genes: WP_039171902.1

Genes: WP_039171902.1, WP_039172539.1